AGORA2 Escherichia coli DEC5C: N-glycan degradation
Organism: Escherichia coli DEC5C
7 reactions and 7 genes.

1. CMP-N-acetylneuraminate:alpha-N-acetylneuraminyl-2,3-beta-D-galactoside alpha-2,8-N-acetylneuraminyltransferase (ANANBGANANT)
   CMP-N-acetyl-beta-neuraminate(2-) + alpha-N-acetylneuraminosyl-(2->3)-beta-D-galactosyl-(1->4)-beta-D-glucosylceramide(1-) <-> CMP + GD3 + H+  (cytosol)
   Genes: BC01_RS03100 or WP_000347215.1

2. CMP-N-acetylneuraminate:alpha-N-acetylneuraminyl-2,3-beta-D-galactoside alpha-2,8-N-acetylneuraminyltransferase (ANANGAANT)
   alpha-N-Acetylneuraminyl-2,3-beta-D-galactosyl-R + CMP-N-acetyl-beta-neuraminate(2-) <-> alpha-N-Acetylneuraminyl-2,8-alpha-N-acetylneuraminyl-2,3-beta-D- galactosyl-R + CMP + H+  (cytosol)
   Genes: WP_000347215.1 or BC01_RS03100

3. Acylneuraminyl hydrolase (ANH)
   N-acetylneuraminate + GT1b <-> GQ1 + H2O  (cytosol)
   Genes: WP_000871482.1

4. Acylneuraminyl hydrolase (ANMNLH)
   N-acetylneuraminate + D-galactosyl-N-acylsphingosine + H+ <-> N-Acetylneuraminyl-Galactosylceramide + H2O  (cytosol)
   Genes: WP_000871482.1

5. Dolichyl-beta-D-mannosyl-phosphate dolichylphosphohydrolase (DCLMPDOH)
   Dolichyl phosphate D-mannose, human liver homolog + 10 H2O <-> dolichyl phosphate(2-) + 10 H+ + 10 D-Mannose  (cytosol)
   Genes: WP_001302384.1

6. D-Galactosyl-N-acetyl-D-galactosaminyl-(N-acetylneuraminyl)-D- galactosyl-D-glucosylceramide galactohydrolase (GAGDGGCGH)
   ganglioside GM1 + H2O <-> N-Acetyl-D-galactosaminyl-1,4-beta-N-acetylneuraminyl-2,3-alpha-D- galactosyl-1,4-beta-D-glucosylceramide + D-Galactose  (cytosol)
   Genes: BC01_RS02685

7. UDP-alpha-D-galactose:D-galactosyl-(1->4)-beta-D-glucosyl-R 3-beta-galactosyltransferase (GALGGT)
   D-Galactosyl-1,4-beta-D-glucosyl-R + UDP-D-galactose(2-) <-> D-Galactosyl-1,3-beta-D-galactosyl-1,4-beta-D-glucosyl-R + H+ + UDP  (cytosol)
   Genes: WP_000139681.1 or BC01_RS01375

Genes: BC01_RS03100, WP_000347215.1, WP_000871482.1, WP_001302384.1, BC01_RS02685, WP_000139681.1, BC01_RS01375